One subsystem of Path2Models BMID000000141368, a genome-scale metabolic model of Pelodictyon phaeoclathratiforme (strain DSM 5477 / BU-1): 17 reactions and 17 genes.
The model assigns no subsystems; reactions are grouped by the KEGG pathway of their KEGG reaction, so a group may be only a fragment of its pathway. Arrows are two-way because the pipeline did not curate directions.

1. L-aspartate:oxygen oxidoreductase, EC 1.4.3.16
   H(+) + hydrogen peroxide + Iminoaspartate <-> dioxygen + L-aspartate(1-)  (intracellular)
   Genes: Ppha_0858 or MetaCyc_GHBF_877_MONOMER

2. L-aspartate:NADP+ oxidoreductase (deaminating), EC 1.4.1.21
   H(+) + H(+) + Iminoaspartate + NADPH <-> L-aspartate(1-) + NADP(+)  (intracellular)
   Genes: Ppha_0858

3. L-aspartate:NAD+ oxidoreductase (deaminating), EC 1.4.1.21
   H(+) + H(+) + NADH(2-) + Iminoaspartate <-> L-aspartate(1-) + NAD(+)  (intracellular)
   Genes: Ppha_0858

4. deamido-NAD+:ammonia ligase (AMP-forming), EC 6.3.1.5, 6.3.5.1
   H(+) + diphosphate(3-) + AMP + NAD(+) <-> NH4(+) + ATP + deamido-NAD(2-)  (intracellular)
   Genes: Ppha_0857 or MetaCyc_GHBF_876_MONOMER

5. ATP:nicotinamide-nucleotide adenylyltransferase, EC 2.7.7.1, 2.7.7.18
   H(+) + nicotinate beta-D-ribonucleotide + ATP <-> diphosphate(3-) + deamido-NAD(2-)  (intracellular)
   Genes: Ppha_2880 or MetaCyc_GHBF_2933_MONOMER

6. Deamido-NAD+:L-glutamine amido-ligase (AMP-forming), EC 6.3.1.5, 6.3.5.1
   H2O + ATP + deamido-NAD(2-) + L-glutamine zwitterion <-> H(+) + diphosphate(3-) + AMP + NAD(+) + L-glutamate  (intracellular)
   Genes: Ppha_0857

7. ATP:nicotinamide-nucleotide adenylyltransferase, EC 2.7.7.1, 2.7.7.18
   H(+) + ATP + beta-nicotinamide D-ribonucleotide <-> diphosphate(3-) + NAD(+)  (intracellular)
   Genes: Ppha_2880

8. ATP:NAD+ 2'-phosphotransferase, EC 2.7.1.23
   H(+) + NADP(+) + ADP <-> ATP + NAD(+)  (intracellular)
   Genes: Ppha_2808 or MetaCyc_GHBF_2861_MONOMER

9. NADPH:NAD+ oxidoreductase, EC 1.6.1.1, 1.6.1.2
   NADPH + NAD(+) <-> NADH(2-) + NADP(+)  (intracellular)
   Genes: Ppha_2808

10. NADP+ 2'-phosphohydrolase, EC 3.1.3.-
   H2O + NADP(+) <-> NAD(+) + phosphate  (intracellular)

11. NAD+ phosphohydrolase, EC 3.6.1.22, 3.6.1.9, 6.5.1.2
   H2O + NAD(+) <-> 2 H(+) + AMP + beta-nicotinamide D-ribonucleotide  (intracellular)
   Genes: MetaCyc_GHBF_1718_MONOMER

12. Nicotinamide ribonucleotide phosphohydrolase, EC 3.1.3.5
   H2O + beta-nicotinamide D-ribonucleotide <-> beta-nicotinamide D-riboside + phosphate  (intracellular)
   Genes: Ppha_2386 or MetaCyc_GHBF_831_MONOMER or MetaCyc_GHBF_1718_MONOMER or MetaCyc_GHBF_2431_MONOMER

13. N-Ribosylnicotinamide:orthophosphate ribosyltransferase, EC 2.4.2.1
   H(+) + nicotinamide + alpha-D-ribose 1-phosphate(2-) <-> beta-nicotinamide D-riboside + phosphate  (intracellular)
   Genes: Ppha_2072

14. Nicotinate-nucleotide:pyrophosphate phosphoribosyltransferase (carboxylating), EC 2.4.2.19
   2 H(+) + 5-phosphoribosyl diphosphate + quinolinate(2-) <-> diphosphate(3-) + CO(2) + nicotinate beta-D-ribonucleotide  (intracellular)
   Genes: Ppha_2566 or MetaCyc_GHBF_2612_MONOMER

15. Nicotinate D-ribonucleotide phosphohydrolase, EC 3.1.3.5
   nicotinate beta-D-ribonucleotide + H2O <-> beta-D-ribosylnicotinate + phosphate  (intracellular)
   Genes: Ppha_2386

16. Nicotinate D-ribonucleoside:orthophosphate ribosyltransferase, EC 2.4.2.1
   H(+) + nicotinate + alpha-D-ribose 1-phosphate(2-) <-> beta-D-ribosylnicotinate + phosphate  (intracellular)
   Genes: Ppha_2072

17. glycerone phosphate:iminosuccinate alkyltransferase (cyclizing), EC 2.5.1.72
   Iminoaspartate + glycerone phosphate <-> 2 H2O + quinolinate(2-) + phosphate  (intracellular)
   Genes: Ppha_0868 or MetaCyc_GHBF_887_MONOMER

Subsystem: Nicotinate and nicotinamide metabolism